# Cardiolipin Biosynthesis CL(15:0/15:0/15:0/20:4(5Z,8Z,11Z,14Z)) (SMP0097674, PW098697)

Organism: Drosophila melanogaster
Category: Metabolic

## Description
Cardiolipin (CL) is an important component of the inner mitochondrial membrane where it constitutes about 20% of the total lipid composition. It is essential for the optimal function of numerous enzymes that are involved in mitochondrial energy metabolism (Wikipedia). Cardiolipin biosynthesis occurs mainly in the mitochondria, but there also exists an alternative synthesis route for CDP-diacylglycerol that takes place in the endoplasmic reticulum. This second route may supplement this pathway. All membrane-localized enzymes are coloured dark green in the image. First, dihydroxyacetone phosphate (or glycerone phosphate) from glycolysis is used by the cytosolic enzyme glycerol-3-phosphate dehydrogenase [NAD(+)] to synthesize sn-glycerol 3-phosphate. Second, the mitochondrial outer membrane enzyme glycerol-3-phosphate acyltransferase esterifies an acyl-group to the sn-1 position of sn-glycerol 3-phosphate to form 1-acyl-sn-glycerol 3-phosphate (lysophosphatidic acid or LPA). Third, the enzyme 1-acyl-sn-glycerol-3-phosphate acyltransferase converts LPA into phosphatidic acid (PA or 1,2-diacyl-sn-glycerol 3-phosphate) by esterifying an acyl-group to the sn-2 position of the glycerol backbone. PA is then transferred to the inner mitochondrial membrane to continue cardiolipin synthesis. Fourth, magnesium-dependent phosphatidate cytidylyltransferase catalyzes the conversion of PA into CDP-diacylglycerol. Fifth, CDP-diacylglycerol--glycerol-3-phosphate 3-phosphatidyltransferase synthesizes phosphatidylglycerophosphate (PGP). Sixth, phosphatidylglycerophosphatase and protein-tyrosine phosphatase dephosphorylates PGP to form phosphatidylglycerol (PG). Last, cardiolipin synthase catalyzes the synthesis of cardiolipin by transferring a phosphatidyl group from a second CDP-diacylglycerol to PG. It requires a divalent metal cation cofactor.

## Steps
1. NADH + Dihydroxyacetone phosphate + Hydrogen Ion => NAD + Glycerol 3-phosphate; catalysed by Glycerol-3-phosphate dehydrogenase [NAD(+)], cytoplasmic (Gpdh)
2. Pentadecanoyl-CoA + Glycerol 3-phosphate => Coenzyme A + LPA(15:0/0:0); catalysed by BcDNA.GH07066 (mino)
3. Pentadecanoyl-CoA + LPA(15:0/0:0) => Coenzyme A + PA(15:0/15:0); catalysed by 1-acyl-sn-glycerol-3-phosphate acyltransferase (Agpat1)
4. Transport: PA(15:0/15:0) [Mitochondrial Outer Membrane] => PA(15:0/15:0) [Mitochondrial Inner Membrane]
5. Cytidine triphosphate + PA(15:0/15:0) => CDP-DG(15:0/15:0) + Pyrophosphate; catalysed by Phosphatidate cytidylyltransferase (CdsA-RA); EC 2.7.7.41
6. CDP-DG(15:0/15:0) + Glycerol 3-phosphate => Cytidine monophosphate + PGP(15:0/15:0); catalysed by CDP-diacylglycerol--glycerol-3-phosphate 3-phosphatidyltransferase (PL D); EC 2.7.8.5
7. Water + PGP(15:0/15:0) => PG(15:0/15:0) + Phosphate; catalysed by Phosphatidylglycerophosphatase and protein-tyrosine phosphatase 1 (PTPMT1)
8. PG(15:0/15:0) + CDP-DG(15:0/20:4(5Z,8Z,11Z,14Z)) => Cytidine monophosphate + CL(15:0/15:0/15:0/20:4(5Z,8Z,11Z,14Z)); catalysed by Probable cardiolipin synthase (CMP-forming) (CLS)

## Linked pathways
Glycolysis via Dihydroxyacetone phosphate

## Proteins
Phosphatidate cytidylyltransferase (CdsA-RA, B6IDT4); BcDNA.GH07066 (mino, Q9Y137); 1-acyl-sn-glycerol-3-phosphate acyltransferase (Agpat1, Q9VYJ4); Glycerol-3-phosphate dehydrogenase [NAD(+)], cytoplasmic (Gpdh, Q9VML0); CDP-diacylglycerol--glycerol-3-phosphate 3-phosphatidyltransferase (PL D, Q9VE36); Phosphatidylglycerophosphatase and protein-tyrosine phosphatase 1 (PTPMT1, Q9VCI6); Probable cardiolipin synthase (CMP-forming) (CLS, Q9VBN4)

## Metabolites
CDP-DG(15:0/15:0); CDP-DG(15:0/20:4(5Z,8Z,11Z,14Z)); CL(15:0/15:0/15:0/20:4(5Z,8Z,11Z,14Z)); Coenzyme A; Cytidine monophosphate; Cytidine triphosphate; Dihydroxyacetone phosphate; Glycerol 3-phosphate; Hydrogen Ion; LPA(15:0/0:0); NAD; NADH; PA(15:0/15:0); PG(15:0/15:0); PGP(15:0/15:0); Pentadecanoyl-CoA; Phosphate; Pyrophosphate; Water